Coenzyme B12 biosynthesis in an organism or community that the file does not name
Subsystem of AAA044D11Balanced (celawson87/reverseEcology), a genome-scale metabolic model of an organism or community that the file does not name. It holds 3 reactions and 1 gene.

1. Vitamin ABC transport
   ATP [cytoplasm] + H2O [cytoplasm] + Vitamin B12 [extracellular] -> ADP [cytoplasm] + H+ [cytoplasm] + Phosphate [cytoplasm] + Vitamin B12 [cytoplasm]
   Genes: unknown gene and kb|g.236171.CDS.1094 and unknown gene

2. Cob(1)alamin transport via ABC system, EC 3.6.3.33
   ATP [cytoplasm] + H2O [cytoplasm] + Cbl [extracellular] -> ADP [cytoplasm] + H+ [cytoplasm] + Phosphate [cytoplasm] + Cbl [cytoplasm]
   Genes: unknown genes and kb|g.236171.CDS.1094 and unknown gene

3. Cobalamin uptake in via ABC transport, EC 3.6.3.33
   ATP [cytoplasm] + H2O [cytoplasm] + Vitamin B12r [extracellular] -> ADP [cytoplasm] + H+ [cytoplasm] + Phosphate [cytoplasm] + Vitamin B12r [cytoplasm]
   Genes: unknown gene and kb|g.236171.CDS.1094 and unknown gene